glucosinolate biosynthesis from phenylalanine in an organism or community that the file does not name
Subsystem of Prokaryote_Universal (emmamglass/reconstructor), a genome-scale metabolic model of an organism or community that the file does not name. It holds 11 reactions.
The model file names no subsystems; reactions are grouped by the subsystem or pathway that their identifiers have in BiGG, VMH, KEGG or MetaCyc, so a group may be only a fragment of its pathway.

1. RXN-11412, EC 1.-.-.-
   H2O + NADP + (Z)-Phenylacetaldehyde oxime ⇌ NADPH + 2 H+ + (2-phenylethylidene)azinic acid  (cytosol)

2. RXN-11412, EC 1.-.-.-
   H2O + NADP + (Z)-Phenylacetaldehyde oxime ⇌ NADPH + 2 H+ + (2-phenylethylidene)azinic acid  (cytosol)

3. RXN-11420
   GSH + H+ + (2-phenylethylidene)azinic acid ⇌ H2O + (2S)-2-azaniumyl-5-{[(2R)-1-[(carboxylatomethyl)amino]-3-{[(1Z)-N-hydroxy-2-phenylethanimidoyl]sulfanyl}-1-oxopropan-2-yl]amino}-5-oxopentanoate  (cytosol)

4. RXN-11428
   H2O + (2S)-2-azaniumyl-5-{[(2R)-1-[(carboxylatomethyl)amino]-3-{[(1Z)-N-hydroxy-2-phenylethanimidoyl]sulfanyl}-1-oxopropan-2-yl]amino}-5-oxopentanoate ⇌ L-Glutamate + (Z)-1-(L-cysteinyglycin-S-yl)-N-hydroxy-2-phenylethan-1-imine  (cytosol)

5. RXN-11436
   H2O + (Z)-1-(L-cysteinyglycin-S-yl)-N-hydroxy-2-phenylethan-1-imine ⇌ H+ + Phenylthioacetohydroximate + L-Serylglycine  (cytosol)

6. Udp-Glucose:N-Hydroxy-2-Phenylethanethioamide S-Beta-D-Glucosyltransferase, EC 2.4.1.195
   H+ + Phenylthioacetohydroximate + UDP-GLUCOSE ⇌ UDP + Desulfoglucotropeolin  (cytosol)

7. rxn42261_c
   H2O + (Z)-1-(L-cysteinyglycin-S-yl)-N-hydroxy-2-phenylethan-1-imine ⇌ Glycine + S-(Phenylacetothiohydroximoyl)-L-cysteine  (cytosol)

8. rxn42286_c
   O2 + N-Benzylformamide + Red-NADPH-Hemoprotein-Reductases ⇌ H2O + 2 H+ + Flavin + (2-phenylethylidene)azinic acid  (cytosol)

9. Phenylalanine N-Hydroxylase
   O2 + 2-(Hydroxyamino)-3-phenylpropanoate + Red-NADPH-Hemoprotein-Reductases ⇌ H2O + H+ + Flavin + N,N-dihydroxy-L-phenylalanine  (cytosol)

10. Phenylalanine N-Hydroxylase
   O2 + L-Phenylalanine + Red-NADPH-Hemoprotein-Reductases ⇌ H2O + 2 H+ + Flavin + 2-(Hydroxyamino)-3-phenylpropanoate  (cytosol)

11. L-phenylalanine,NADPH:oxygen oxidoreductase (N-hydroxylating)
   H+ + N,N-dihydroxy-L-phenylalanine → H2O + CO2 + N-Benzylformamide  (cytosol)